One subsystem of ModelinRefCondition_btocophe_c (bgoli/cbmpy-dev), a genome-scale metabolic model of an organism or community that the file does not name: 3 reactions.
The model file names no subsystems; reactions are grouped by the subsystem or pathway that their identifiers have in BiGG, VMH, KEGG or MetaCyc, so a group may be only a fragment of its pathway.

reaction | equation | compartment | EC | gene rule | PMID
acid phosphatase (FMN) | H2O + FMN → Phosphate + Riboflavin | cytosol | 3.1.3.102, 3.1.3.2 | - | -
GTP cyclohydrolase II | 3 H2O + GTP → 2 H+ + Diphosphate + Formate + 2,5-Diamino-6-hydroxy-4-(5'-phosphoribosylamino)-pyrimidine | cytosol | - | - | -
diaminohydroxyphosphoribosylaminopyrimidine deaminase | H+ + H2O + 2,5-Diamino-6-hydroxy-4-(5'-phosphoribosylamino)-pyrimidine → Ammonium + 5-Amino-6-(5'-phosphoribosylamino)uracil | cytosol | - | - | -

Subsystem: Riboflavin metabolism